One subsystem of Model Exported from COBRA Toolbox (emilpaulitz/PCM), a genome-scale metabolic model of an organism or community that the file does not name: 4 reactions and 2 genes.

- 2 Hydrogen peroxide + 0.446876 prot_standard -> 2 H2O, water + O2, oxygen in the chloroplast. hydrogen-peroxide:hydrogen-peroxide oxidoreductase (EC 1.11.1.21, 1.11.1.6), no gene assigned. Imported from aragem model, gpr from Uniprot
- O2, oxygen + Hydrogen peroxide + 5.09417e-05 prot_G00636 -> 2 H+, proton + 2 Superoxide in the chloroplast. superoxide:superoxide oxidoreductase (reversible) (EC 1.15.1.1), encoded by ATKyr_1_2G28870.
- 2 H+, proton + 2 Superoxide + 5.09417e-05 prot_G00636 -> O2, oxygen + Hydrogen peroxide in the chloroplast. superoxide:superoxide oxidoreductase (EC 1.15.1.1), encoded by ATKyr_1_2G28870.
- Hydrogen peroxide + 2 Glutathione + 0.0106857 prot_Q9SZ54 -> 2 H2O, water + Glutathione disulfide in the chloroplast. glutathione:hydrogen-peroxide oxidoreductase (EC 1.11.1.9), encoded by At4g31870. Imported from aragem model, gpr from Uniprot

Genes: At4g31870, ATKyr_1_2G28870

Subsystem: MetaCyc:reactive oxygen species degradation